Drug metabolism - other enzymes in Corynebacterium ulcerans FRC58
Subsystem of 1408268.58 (emmamglass/PATHGENN), a genome-scale metabolic model of Corynebacterium ulcerans FRC58. It holds 9 reactions and 12 genes.
The model file names no subsystems; reactions are grouped by the subsystem or pathway that their identifiers have in BiGG, VMH, KEGG or MetaCyc, so a group may be only a fragment of its pathway.
Identifiers like dau:Daud_2046 are KEGG genes, often of other species, which seem to stand in for this genome's matching genes.

1. 5'-deoxy-5-fluorocytidine aminohydrolase (rxn11749_c), EC 3.5.4.5
   5'-Deoxy-5-fluorocytidine + H2O + H+ ⇌ Doxifluridine + NH3  (cytosol)
   Genes: dau:Daud_2046 or cul:CULC22_02225

2. 5'-deoxy-5-fluorouridine:phosphate deoxy-alpha-D-ribosyltransferase (rxn11750_c), EC 2.4.2.4
   5-FU + 5-Deoxyribose-1-phosphate → Phosphate + Doxifluridine  (cytosol)
   Genes: cul:CULC22_02226

3. 5-fluorodeoxyuridine:phosphate deoxy-alpha-D-ribosyltransferase (rxn11758_c), EC 2.4.2.4
   deoxyribose-1-phosphate + 5-FU → Floxuridine + Phosphate  (cytosol)
   Genes: cul:CULC22_02226

4. ATP:5-fluorouridine 5'-phosphotransferase (rxn11760_c), EC 2.7.1.48
   5-Fluorouridine + ATP ⇌ 5-Fluorouridine monophosphate + ADP + H+  (cytosol)
   Genes: dva:DAD186_15460

5. 6-Methylthiopurine 5'-Monophosphate Ribonucleotide:Diphosphate Phospho-D-Ribosyltransferase (rxn11766_c), EC 2.4.2.8
   6-Methylmercaptopurine + PRPP ⇌ 6-Methylthioinosine-5'-monophosphate + PPi + H+  (cytosol)
   Genes: cue:CULC0102_2015

6. 6-Thioinosine 5'-Monophosphate:Diphosphate Phospho-D-Ribosyltransferase (rxn11765_c), EC 2.4.2.8
   Mercaptopurine + PRPP ⇌ 6-Thioinosine 5'-monophosphate + PPi + H+  (cytosol)
   Genes: cue:CULC0102_2015

7. 6-thioinosine 5'-monophosphate:NAD+ oxidoreductase (rxn11768_c), EC 1.1.1.205
   6-Thioinosine 5'-monophosphate + H2O + NAD ⇌ 6-Thioxanthine 5'-monophosphate + NADH + H+  (cytosol)
   Genes: cau:Caur_0616 or cuc:CULC809_00471 or cul:CULC22_01572 or cul:CULC22_00477 or ipi:CEW91_09745

8. 6-Thioxanthine 5'-Monophosphate:L-Glutamine Amido-Ligase (Amp-Forming) (rxn11772_c), EC 6.3.5.2
   6-Thioxanthine 5'-monophosphate + H2O + ATP + L-Glutamine ⇌ 6-Thioguanosine monophosphate + PPi + AMP + L-Glutamate + 3 H+  (cytosol)
   Genes: cue:CULC0102_1261 or cuq:Cul210931_0480

9. 6-Thioguanosine Monophosphate:Diphosphate Phospho-D-Ribosyltransferase (rxn11773_c), EC 2.4.2.8
   Thioguanine + PRPP ⇌ PPi + H+ + 6-Thioguanosine monophosphate  (cytosol)
   Genes: cue:CULC0102_2015

Genes: cue:CULC0102_1261, cuq:Cul210931_0480, cau:Caur_0616, cuc:CULC809_00471, cul:CULC22_01572, cul:CULC22_00477, ipi:CEW91_09745, dau:Daud_2046, cul:CULC22_02225, cul:CULC22_02226, dva:DAD186_15460, cue:CULC0102_2015